# beta-Alanine Metabolism (SMP0449611)

Organism: Campylobacter jejuni RM1221
Category: Metabolite Pathway / Metabolic
Propagated by homology from SMP0000915

## Summary
Beta-Alanine metabolism starts as a product of aspartate metabolism. Aspartate is decarboxylated by aspartate 1-decarboxylase, releasing carbon dioxide and beta-alanine. Beta-Alanine is then metabolized through a pantothenate synthease resulting in pantothenic acid. Pantothenic acid then undergoes phosphorylation through an ATP-driven pantothenate kinase, resulting in D-4-phosphopantothenate. Pantothenate, vitamin B5, is a precursor for synthesis of 4'-phosphopantetheine moiety of coenzyme A and acyl carrier protein. Plants and microorganisms can synthesize pantothenate de novo, but animals must obtain it from diet. Enzymes of beta-alanine metabolism are targets for anti-microbial drugs.